Butanoate metabolism in Escherichia coli PA10
Subsystem of AGORA2 Escherichia coli PA10, a genome-scale metabolic model of Escherichia coli PA10, version 2.01. It holds 8 reactions and 7 genes.

1. (S)-3-Hydroxybutanoyl-coa[c] 3-epimerase, EC 5.1.2.3
   (S)-3-hydroxybutanoyl-CoA(4-) <=> (R)-3-hydroxybutanoyl-CoA(4-)  (cytosol)
   Genes: ECPA10_RS26630 or ECPA10_RS17740

2. Acetyl-CoA:acetoacetyl-CoA transferase, reversible, EC 2.8.3.8
   Acetoacetyl-CoA + Acetate <=> Acetoacetate + Acetyl-CoA  (cytosol)
   Genes: ECPA10_RS12725 and ECPA10_RS12725

3. Acetyl-CoA:butyrate-CoA transferase, reversible, EC 2.8.3.8
   Acetate + Butanoyl-CoA <=> Acetyl-CoA + Butyrate  (cytosol)
   Genes: ECPA10_RS12725 and ECPA10_RS12725

4. glutaryl-CoA dehydrogenase, EC 1.3.8.6
   FAD + glutaryl-CoA(5-) + H+ => crotonoyl-CoA(4-) + CO2 + FADH2  (cytosol)

5. acyl-CoA dehydrogenase (butanoyl-CoA), EC 1.3.8.1
   crotonoyl-CoA(4-) + H+ + NADH <=> Butanoyl-CoA + NAD+  (cytosol)
   Genes: ECPA10_RS01710

6. malate decarboxylating oxidoreductase (decarboxylating), EC 1.1.1.83
   D-Malate + NAD+ => CO2 + NADH + Pyruvate  (cytosol)
   Genes: ECPA10_RS13575 and ECPA10_RS13575

7. succinate-semialdehyde dehydrogenase (NAD), reversible, EC 1.2.1.16, 1.2.1.24
   H2O + NAD+ + Succinic semialdehyde <=> 2 H+ + NADH + Succinate  (cytosol)
   Genes: ECPA10_RS11440

8. succinate-semialdehyde dehydrogenase (NADP), reversible, EC 1.2.1.16
   H2O + NADP+ + Succinic semialdehyde <=> 2 H+ + NADPH + Succinate  (cytosol)
   Genes: ECPA10_RS19925

Genes: ECPA10_RS26630, ECPA10_RS17740, ECPA10_RS12725, ECPA10_RS01710, ECPA10_RS13575, ECPA10_RS11440, ECPA10_RS19925